One subsystem of filtered-Reactions.tbl (DriesClose/Validation-PaRMMoSaHN), a genome-scale metabolic model of an organism or community that the file does not name: 7 reactions and 3 genes.

1. IMP:NAD+ oxidoreductase, EC 1.1.1.205, 1.2.1.14
   H2O + NAD + IMP ⇌ H+ + NADH + XMP  (cytosol)
   Genes: KDHFCO_01205

2. Xanthosine-5'-phosphate:ammonia ligase (AMP-forming), EC 6.3.5.2, 6.3.4.1
   ATP + NH3 + XMP → PPi + 3 H+ + AMP + GMP  (cytosol)
   Genes: KDHFCO_05285

3. ATP:GMP phosphotransferase, EC 2.7.4.8
   H+ + ATP + GMP ⇌ ADP + GDP  (cytosol)
   Genes: KDHFCO_11165

4. Xanthosine-5'-phosphate:L-glutamine amido-ligase (AMP-forming), EC 6.3.5.2, 6.3.4.1
   H2O + ATP + L-Glutamine + XMP → PPi + 3 H+ + L-Glutamate + AMP + GMP  (cytosol)
   Genes: KDHFCO_05285

5. ATP:(d)GMP phosphotransferase, EC 2.7.4.8
   H+ + ATP + dGMP ⇌ ADP + dGDP  (cytosol)
   Genes: KDHFCO_11165

6. 6-thioinosine 5'-monophosphate:NAD+ oxidoreductase, EC 1.1.1.205, 1.2.1.14
   H2O + NAD + 6-Thioinosine 5'-monophosphate ⇌ H+ + NADH + 6-Thioxanthine 5'-monophosphate  (cytosol)
   Genes: KDHFCO_01205

7. 6-thioxanthine 5'-monophosphate:L-glutamine amido-ligase (AMP-forming), EC 6.3.5.2, 6.3.4.1
   H2O + ATP + L-Glutamine + 6-Thioxanthine 5'-monophosphate → PPi + 3 H+ + L-Glutamate + AMP + 6-Thioguanosine monophosphate  (cytosol)
   Genes: KDHFCO_05285

Subsystem: guanosine ribonucleotides de novo biosynthesis